Lactobacillus crispatus strain UMNLC1 (Tjmoutinho/Lactobacillus): Pyruvate metabolism
Organism: Lactobacillus crispatus
8 reactions and 8 genes.
The model file names no subsystems; reactions are grouped by the subsystem or pathway that their identifiers have in BiGG, VMH, KEGG or MetaCyc, so a group may be only a fragment of its pathway.

1. (R)-Lactate:ferricytochrome-c 2-oxidoreductase (rxn00146_c), EC 1.1.2.4
   2 Cytochrome c3+ + D-Lactate <=> Pyruvate + 2 H+ + 2 Cytochrome c2+  (cytosol)
   Genes: 47770__SBML_DOTCSBML_DOT__peg_._1556

2. Pyruvate:oxygen 2-oxidoreductase (phosphorylating) (rxn00152_c), EC 1.2.3.3
   O2 + Phosphate + Pyruvate + H+ => CO2 + H2O2 + Acetylphosphate  (cytosol)
   Genes: 47770__SBML_DOTCSBML_DOT__peg_._2123

3. ATP:pyruvate,water phosphotransferase (rxn00147_c), EC 2.7.9.2
   H2O + ATP + Pyruvate => Phosphate + AMP + Phosphoenolpyruvate + 3 H+  (cytosol)
   Genes: 47770__SBML_DOTCSBML_DOT__peg_._659

4. phosphate:oxaloacetate carboxy-lyase (adding phosphate;phosphoenolpyruvate-forming) (rxn00251_c), EC 4.1.1.31
   Phosphate + Oxaloacetate + H+ <=> H2O + CO2 + Phosphoenolpyruvate  (cytosol)
   Genes: 47770__SBML_DOTCSBML_DOT__peg_._2174

5. (R)-Lactate:NAD+ oxidoreductase (rxn00500_c), EC 1.1.1.28
   NAD + D-Lactate <=> NADH + Pyruvate + H+  (cytosol)
   Genes: 47770__SBML_DOTCSBML_DOT__peg_._1556 or 47770__SBML_DOTCSBML_DOT__peg_._1556

6. (S)-Lactate:ferricytochrome-c 2-oxidoreductase (rxn00145_c), EC 1.1.2.3
   2 Cytochrome c3+ + L-Lactate <=> Pyruvate + 2 H+ + 2 Cytochrome c2+  (cytosol)
   Genes: 47770__SBML_DOTCSBML_DOT__peg_._1101 or 47770__SBML_DOTCSBML_DOT__peg_._1233 or 47770__SBML_DOTCSBML_DOT__peg_._1307

7. oxaloacetate carboxy-lyase (pyruvate-forming) (rxn00162_c), EC 1.1.1.38, 1.1.1.40, 4.1.1.112
   Oxaloacetate + H+ => CO2 + Pyruvate  (cytosol)
   Genes: 47770__SBML_DOTCSBML_DOT__peg_._469

8. Pyruvaldehyde:NAD+ oxidoreductase (rxn00149_c), EC 1.2.1.22, 1.2.1.23, 1.2.1.3
   H2O + NAD + 2-Oxopropanal => NADH + Pyruvate + 2 H+  (cytosol)